Ectocarpus_orthofinder (natJimenez/eukaryo_methods): Glutamate metabolism
Organism: an organism or community that the file does not name
19 reactions and 21 genes.

1. glutathione-disulfide reductase, EC 1.8.1.7
   Oxidized glutathione + NADH + H+ => 2 Reduced glutathione + NAD+  (cytosol)
   Genes: CBN74340.1

2. glutathione-disulfide reductase (NADP)
   Oxidized glutathione + NADPH + H+ => 2 Reduced glutathione + NADP+  (cytosol)
   Genes: CBN74340.1

3. glutathione-disulfide reductase (NADP), chloroplast, EC 1.8.1.7
   Oxidized glutathione + NADPH + H+ => 2 Reduced glutathione + NADP+  (chloroplast)
   Genes: CBN74340.1

4. glutathione-disulfide reductase (NADP), mitochondria
   Oxidized glutathione + NADPH + H+ => 2 Reduced glutathione + NADP+  (mitochondria)
   Genes: CBN74340.1

5. glutathione-disulfide reductase, chloroplast, EC 1.8.1.7
   Oxidized glutathione + NADH + H+ => 2 Reduced glutathione + NAD+  (chloroplast)
   Genes: CBN74340.1

6. glutathione-disulfide reductase, mitochondria, EC 1.8.1.7
   Oxidized glutathione + NADH + H+ => 2 Reduced glutathione + NAD+  (mitochondria)
   Genes: CBN74340.1

7. glutamate synthase (ferrodoxin dependent), EC 1.4.7.1
   L-Glutamine + 2-Oxoglutarate + 2 Reduced ferredoxin => 2 L-Glutamate + 2 Oxidized ferredoxin + 2 H+  (chloroplast)
   Genes: (CBJ27335.1 and CBN76580.1) or (CBJ27335.1 and CBN76580.1) or (CBJ27792.1 and CBN76580.1) or (CBJ33166.1 and CBN76580.1) or (CBJ33166.1 and CBN76580.1)

8. arginine decarboxylase, chloroplast, EC 4.1.1.15
   L-Glutamate + H+ => 4-Aminobutanoate + CO2  (chloroplast)
   Genes: CBJ27997.1

9. 5-phosphoribosylamine:diphosphate phospho-alpha-D-ribosyltransferase, chloroplast, EC 2.4.2.14
   L-Glutamine + 5-Phospho-alpha-D-ribose 1-diphosphate + H2O => 5-Phospho-beta-D-ribosylamine + Diphosphate + L-Glutamate + 2 H+  (chloroplast)
   Genes: CBN76973.1

10. glutathione synthase, EC 6.3.2.3
   ATP + gamma-L-Glutamyl-L-cysteine + Glycine => ADP + Phosphate + Reduced glutathione + 2 H+  (chloroplast)
   Genes: CBN75075.1

11. glutamate synthase (NADH), EC 1.4.1.14
   L-Glutamine + 2-Oxoglutarate + NADH + H+ => 2 L-Glutamate + NAD+  (chloroplast)
   Genes: CBN78176.1

12. aspartate aminotransferase, mitochondrial
   2-Oxoglutarate + L-Aspartate <=> L-Glutamate + Oxaloacetate  (mitochondria)
   Genes: (CBJ31983.1) or (CBN75546.1)

13. glutamate dehydrogenase, mitochondria, EC 1.4.1.2, 1.4.1.3, 1.4.1.4
   L-Glutamate + NAD+ + H2O => 2-Oxoglutarate + Ammonium + NADH + H+  (mitochondria)
   Genes: (CBJ33582.1 and CBN74525.1) or (CBJ33582.1 and CBN74525.1)

14. arginine decarboxylase
   L-Glutamate + H+ => 4-Aminobutanoate + CO2  (cytosol)
   Genes: CBJ27997.1

15. glutamate---ammonia ligase, cytosol
   ATP + L-Glutamate + Ammonium => ADP + Phosphate + L-Glutamine + H+  (cytosol)
   Genes: CBJ30366.1 and CBJ30365.1

16. glutamine---tRNA ligase
   ATP + L-Glutamine + tRNA(Gln) => AMP + Diphosphate + L-Glutaminyl-tRNA(Gln) + H+  (cytosol)
   Genes: (CBJ29220.1) or (CBJ29220.1)

17. glutamine-tRNA aminoacylhydrolase
   L-Glutaminyl-tRNA(Gln) + H2O => L-Glutamine + tRNA(Gln)  (cytosol)
   Genes: (CBJ32052.1 and CBJ32054.1) or (CBN77896.1)

18. glutamate---tRNA ligase
   ATP + L-Glutamate + tRNA(Glu) => AMP + Diphosphate + L-Glutamyl-tRNA(Glu) + H+  (cytosol)
   Genes: (CBJ28170.1) or (CBJ30118.1)

19. glutamate-tRNA aminoacylhydrolase
   L-Glutamyl-tRNA(Glu) + H2O => L-Glutamate + tRNA(Glu)  (cytosol)
   Genes: (CBJ32052.1 and CBJ32054.1) or (CBN77896.1)

Genes: CBJ31983.1, CBN75546.1, CBJ27997.1, CBJ30366.1, CBJ30365.1, CBN74340.1, CBJ29220.1, CBJ27335.1, CBN76580.1, CBJ27792.1, CBJ33166.1, CBJ28170.1, CBJ30118.1, CBN76973.1, CBJ32052.1, CBJ32054.1, CBN77896.1, CBJ33582.1, CBN74525.1, CBN75075.1, CBN78176.1